phosphopantothenate biosynthesis III (archaebacteria) in an organism or community that the file does not name
Subsystem of C_acetobutylicum (DriesClose/Validation-PaRMMoSaHN), a genome-scale metabolic model of an organism or community that the file does not name. It holds 3 reactions and 2 genes.

reaction | equation | compartment | EC | gene rule | PMID
2-dehydropantoate formaldehyde-lyase (3-methyl-2-oxobutanoate-forming) | Formaldehyde + 3-Methyl-2-oxobutanoate -> 2-Dehydropantoate | cytosol | 2.1.2.11 | BCPNCO_14900 | -
5,10-Methylenetetrahydrofolate:3-methyl-2-oxobutanoate hydroxymethyltransferase | H2O + 5-10-Methylenetetrahydrofolate + 3-Methyl-2-oxobutanoate <-> Tetrahydrofolate + 2-Dehydropantoate | cytosol | 2.1.2.11 | BCPNCO_14900 | -
(R)-4-phosphopantoate:beta-alanine ligase (AMP-forming) | ATP + beta-Alanine + (2R)-2-hydroxy-3,3-dimethyl-4-(phosphonatooxy)butanoate -> PPi + 2 H+ + AMP + 4-phosphopantothenate | cytosol | 6.3.2.36 | BCPNCO_14905 | -